# De Novo Triacylglycerol Biosynthesis TG(8:0/a-25:0/i-12:0) (SMP0106570, PW107611)

Organism: Rattus norvegicus
Category: Metabolic

## Summary
A triglyceride (TG, triacylglycerol, TAG, or triacylglyceride) is an ester derived from glycerol and three fatty acids. Triglycerides are the main constituents of body fat in humans and other animals, as well as vegetable fat. They are also present in the blood to enable the bidirectional transference of adipose fat and blood glucose from the liver, and are a major component of human skin oils (Wikipedia). De novo biosynthesis of triglycerides is also known as the phosphatidic acid pathway, and it is mainly associated with the liver and adipose tissue. All membrane-localized enzymes are coloured dark green in the image. First, dihydroxyacetone phosphate (or glycerone phosphate) from glycolysis is used by the cytosolic enzyme glycerol-3-phosphate dehydrogenase [NAD(+)] to synthesize sn-glycerol 3-phosphate. Second, the mitochondrial outer membrane enzyme glycerol-3-phosphate acyltransferase esterifies an acyl-group to the sn-1 position of sn-glycerol 3-phosphate to form 1-acyl-sn-glycerol 3-phosphate (lysophosphatidic acid or LPA). The next three steps are localized to the endoplasmic reticulum membrane. The enzyme 1-acyl-sn-glycerol-3-phosphate acyltransferase converts LPA into phosphatidic acid (1,2-diacyl-sn-glycerol 3-phosphate) by esterifying an acyl-group to the sn-2 position of the glycerol backbone. Next, magnesium-dependent phosphatidate phosphatase catalyzes the conversion of phosphatidic acid into diacylglycerol. Last, the enzyme diacylglycerol O-acyltransferase synthesizes triacylglycerol from diacylglycerol and a fatty acyl-CoA.

## Reactions
1. NADH + Dihydroxyacetone phosphate + Hydrogen Ion => NAD + Glycerol 3-phosphate; enzyme: Glycerol-3-phosphate dehydrogenase [NAD(+)], cytoplasmic (Gpd1l)
2. Octanoyl-CoA + Glycerol 3-phosphate => Coenzyme A + LPA(8:0/0:0); enzyme: Glycerol-3-phosphate acyltransferase 2, mitochondrial (Gpat2)
3. Transport: LPA(8:0/0:0) [Mitochondrial Outer Membrane] => LPA(8:0/0:0) [Endoplasmic Reticulum Membrane]
4. LPA(8:0/0:0) + Anteisopentacosanoyl-CoA => Coenzyme A + PA(8:0/a-25:0); enzyme: 1-acylglycerol-3-phosphate O-acyltransferase 1
5. PA(8:0/a-25:0) + Water => DG(8:0/a-25:0/0:0) + Phosphate; enzyme: Lipin 2
6. Isododecanoyl-CoA + DG(8:0/a-25:0/0:0) => Coenzyme A + TG(8:0/a-25:0/i-12:0); enzyme: Diacylglycerol O-acyltransferase (Dgat1)

## Linked pathways
Glycolysis via Dihydroxyacetone phosphate

## Proteins
Glycerol-3-phosphate dehydrogenase [NAD(+)] (Gpd1l, D3ZAP9); Glycerol-3-phosphate acyltransferase 2, mitochondrial (Gpat2, D3ZI76); 1-acylglycerol-3-phosphate O-acyltransferase 1; Lipin 2; Diacylglycerol O-acyltransferase 1 (Dgat1, Q9ERM3)

## Metabolites
Anteisopentacosanoyl-CoA; Coenzyme A; DG(8:0/a-25:0/0:0); Dihydroxyacetone phosphate; Glycerol 3-phosphate; Hydrogen Ion; Isododecanoyl-CoA; LPA(8:0/0:0); NAD; NADH; Octanoyl-CoA; PA(8:0/a-25:0); Phosphate; TG(8:0/a-25:0/i-12:0); Water